One subsystem of GCA_040096145.1 (dienerlab/2026_strain_course), a genome-scale metabolic model of an organism or community that the file does not name: 3 reactions and 5 genes.

1. Acetate:citrate-(pro-3S)-lyase(thiol-form) ligase (AMP-forming), EC 6.2.1.22
   ATP + Acetate + Citrate (pro-3S)-lyase (thiol form) => PPi + H+ + AMP + Citrate (pro-3S)-lyase (acetyl form)  (cytosol)
   Genes: JBBMFH010000016_1_41

2. ATP:3'-dephospho-CoA 5-triphosphoribosyltransferase, EC 2.4.2.52
   ATP + Dephospho-CoA <=> Adenine + 2'-(5''-triphosphoribosyl)-3'-dephospho-CoA  (cytosol)
   Genes: JBBMFH010000016_1_46 or JBBMFH010000031_1_35

3. 1-hydroxyphenazine synthase, EC 2.8.3.10
   H+ + O2 + NADH + phenazine-1-carboxylic acid <=> H2O + CO2 + NAD + 1-hydroxyphenazine  (cytosol)
   Genes: JBBMFH010000016_1_43 and JBBMFH010000016_1_44

Genes: JBBMFH010000016_1_41, JBBMFH010000016_1_46, JBBMFH010000031_1_35, JBBMFH010000016_1_43, JBBMFH010000016_1_44

Subsystem: citrate lyase activation